# Monobactam biosynthesis - Shewanella sp. MTB7
KEGG pathway shem00261
Organism: Shewanella sp. MTB7 (Prokaryotes > Bacteria > other Gammaproteobacteria > Shewanella)
Projected from a reference pathway through KEGG orthologs, so not all of it need apply to this organism.
Only part of this genome's gene assignments is listed here.
Class: Metabolism > Biosynthesis of other secondary metabolites

Reactions
L-Aspartate => 4-Phospho-L-aspartate. ATP + L-Aspartate <=> ADP + 4-Phospho-L-aspartate (R00480, EC 2.7.2.4). Catalysed by aspartate kinase: lysC (HWQ47_21920); bifunctional aspartokinase / homoserine dehydrogenase 1: thrA (HWQ47_07650).
Sulfate => Adenylyl sulfate. ATP + Sulfate <=> Diphosphate + Adenylyl sulfate (R00529, EC 2.7.7.4). Catalysed by sulfate adenylyltransferase subunit 1: cysN (HWQ47_09625); sulfate adenylyltransferase subunit 2: cysD (HWQ47_09620).
(2S,4S)-4-Hydroxy-2,3,4,5-tetrahydrodipicolinate => 2,3,4,5-Tetrahydrodipicolinate. 2,3,4,5-Tetrahydrodipicolinate + NAD+ + H2O <=> (2S,4S)-4-Hydroxy-2,3,4,5-tetrahydrodipicolinate + NADH + H+ (R04198, EC 1.17.1.8). Catalysed by 4-hydroxy-tetrahydrodipicolinate reductase: dapB (HWQ47_20385).
(2S,4S)-4-Hydroxy-2,3,4,5-tetrahydrodipicolinate => 2,3,4,5-Tetrahydrodipicolinate. 2,3,4,5-Tetrahydrodipicolinate + NADP+ + H2O <=> (2S,4S)-4-Hydroxy-2,3,4,5-tetrahydrodipicolinate + NADPH + H+ (R04199, EC 1.17.1.8). Catalysed by 4-hydroxy-tetrahydrodipicolinate reductase: dapB.
